Taurine and hypotaurine metabolism - Staphylococcus pseudintermedius ED99
KEGG pathway sdt00430
Organism: Staphylococcus pseudintermedius ED99 (Prokaryotes > Bacteria > Bacilli > Staphylococcus)
The steps and any description are KEGG's general ones. This genome's genes are matched to them by orthology.
Class: Metabolism > Metabolism of other amino acids

Phosphate acetyltransferase-acetate kinase pathway, acetyl-CoA => acetate (module M00579, complete in this genome)
1. Acetyl-CoA <=> Acetyl phosphate. Acetyl-CoA + Orthophosphate <=> CoA + Acetyl phosphate (R00230, EC 2.3.1.8). Catalysed by phosphate acetyltransferase: pta (SPSE_2175).
2. Acetyl phosphate <=> Acetate. ATP + Acetate <=> ADP + Acetyl phosphate (R00315, EC 2.7.2.1). Catalysed by acetate kinase: ackA (SPSE_1090).

Further reactions
- L-Glutamate => 2-Oxoglutarate. L-Glutamate + NAD+ + H2O <=> 2-Oxoglutarate + Ammonia + NADH + H+ (R00243, EC 1.4.1.2). Catalysed by glutamate dehydrogenase: gudB (SPSE_1877).
- L-Alanine <=> Pyruvate. L-Alanine + NAD+ + H2O <=> Pyruvate + Ammonia + NADH + H+ (R00396, EC 1.4.1.1). Catalysed by alanine dehydrogenase: ald2 (SPSE_1092), ald1 (SPSE_0035).

Modules complete in this genome
- Phosphate acetyltransferase-acetate kinase pathway, acetyl-CoA => acetate (M00579)
